Synthesis and degradation of ketone bodies in Mycobacterium leprae (strain TN)
Subsystem of Path2Models BMID000000142004, a genome-scale metabolic model of Mycobacterium leprae (strain TN). It holds 1 reaction and 3 genes.
The model assigns no subsystems; reactions are grouped by the KEGG pathway of their KEGG reaction, so a group may be only a fragment of its pathway. Arrows are two-way because the pipeline did not curate directions.

1. Acetyl-CoA:acetyl-CoA C-acetyltransferase (MNXR341_i), EC 2.3.1.16, 2.3.1.9
   CoA + acetoacetyl-CoA(4-) <=> 2 acetyl-CoA(4-)  (intracellular)
   Genes: ML1158 or ML2162 or ML2564